itaconate biosynthesis I in Oryza sativa
Subsystem of Oryza_sativa_SEED_model (dengxiao01/model_contorl), a genome-scale metabolic model of Oryza sativa. It holds 3 reactions.
The model file names no subsystems; reactions are grouped by the subsystem or pathway that their identifiers have in BiGG, VMH, KEGG or MetaCyc, so a group may be only a fragment of its pathway.

1. CisAconEquiv
   cis-Aconitate [stroma_0] <=> cis-Aconitate [cytosol_0]
   Genes: unknown gene

2. CisAconEquiv
   cis-Aconitate [mitochondria_0] <=> cis-Aconitate [cytosol_0]
   Genes: unknown gene

3. CisAconEquiv
   cis-Aconitate [peroxisome_0] <=> cis-Aconitate [cytosol_0]
   Genes: unknown gene